A KEGG organism pathway
Organism: Pseudomonas sp. NyZ201 (Prokaryotes > Bacteria > other Gammaproteobacteria > Pseudomonas)
Genes are placed on KEGG's reference pathway by orthology. The organism may not use every step.
Only part of this genome's gene assignments is listed here.

Reaction sequence 1 (genes listed for only part of it):
Step 1: L-Lysine => 5-Aminopentanamide. Reaction R00449.
Step 2: 5-Aminopentanamide => 5-Aminopentanoate. Reaction R02273.
Step 3: 5-Aminopentanoate <=> 5-Oxopentanoate. 5-Aminopentanoate + 2-Oxoglutarate <=> 5-Oxopentanoate + L-Glutamate (R02274, EC 2.6.1.48). Catalysed by 5-aminovalerate/4-aminobutyrate aminotransferase: gabT (ACPFMA_27455).
Step 4: 5-Oxopentanoate <=> Glutarate. 5-Oxopentanoate + NAD+ + H2O <=> Glutarate + NADH + H+ (R02401, EC 1.2.1.20). Catalysed by succinate-semialdehyde dehydrogenase / glutarate-semialdehyde dehydrogenase: gabD (ACPFMA_12950).
Step 5: Glutarate + 2-Oxoglutarate => (S)-2-Hydroxyglutarate + Succinate. Reaction R12216.
Step 6: (S)-2-Hydroxyglutarate => 2-Oxoglutarate. (S)-2-Hydroxyglutarate + Quinone <=> 2-Oxoglutarate + Hydroquinone (R12217, EC 1.1.5.13). Catalysed by (S)-2-hydroxyglutarate dehydrogenase: lhgO (ACPFMA_12945).
Step 7: From the product of step 4: Glutarate => Glutaryl-CoA. Reaction R13035.
Step 8: Glutaryl-CoA => Crotonoyl-CoA. Glutaryl-CoA + Electron-transferring flavoprotein <=> Crotonoyl-CoA + Reduced electron-transferring flavoprotein + CO2 (R02488, EC 1.3.8.6). Catalysed by glutaryl-CoA dehydrogenase: ACPFMA_00550.
Step 9: Crotonoyl-CoA => (S)-3-Hydroxybutanoyl-CoA. (S)-3-Hydroxybutanoyl-CoA <=> Crotonoyl-CoA + H2O (R03026, EC 4.2.1.17). Catalysed by 3-hydroxyacyl-CoA dehydrogenase / enoyl-CoA hydratase / 3-hydroxybutyryl-CoA epimerase / enoyl-CoA isomerase: fadB (ACPFMA_08860).
Step 10: (S)-3-Hydroxybutanoyl-CoA <=> Acetoacetyl-CoA. (S)-3-Hydroxybutanoyl-CoA + NAD+ <=> Acetoacetyl-CoA + NADH + H+ (R01975, EC 1.1.1.35). Catalysed by 3-hydroxyacyl-CoA dehydrogenase / enoyl-CoA hydratase / 3-hydroxybutyryl-CoA epimerase / enoyl-CoA isomerase: fadB.
Step 11: Acetoacetyl-CoA => Acetyl-CoA. 2 Acetyl-CoA <=> CoA + Acetoacetyl-CoA (R00238, EC 2.3.1.9). Catalysed by acetyl-CoA C-acetyltransferase: ACPFMA_16115.

Further reactions:
2-Oxoadipate => (R)-2-Hydroxyglutarate. 2-Oxoadipate + Oxygen <=> (R)-2-Hydroxyglutarate + CO2 (R13011, EC 1.13.11.93). Catalysed by 2-oxoadipate dioxygenase/decarboxylase: hglS (ACPFMA_00685).
[Dihydrolipoyllysine-residue succinyltransferase] S-glutaryldihydrolipoyllysine => Glutaryl-CoA. Glutaryl-CoA + Enzyme N6-(dihydrolipoyl)lysine <=> CoA + [Dihydrolipoyllysine-residue succinyltransferase] S-glutaryldihydrolipoyllysine (R02571, EC 2.3.1.61). Catalysed by 2-oxoglutarate dehydrogenase E2 component (dihydrolipoamide succinyltransferase): odhB (ACPFMA_19035).
Enzyme N6-(dihydrolipoyl)lysine => Enzyme N6-(lipoyl)lysine. Enzyme N6-(dihydrolipoyl)lysine + NAD+ <=> Enzyme N6-(lipoyl)lysine + NADH + H+ (R07618, EC 1.8.1.4). Catalysed by dihydrolipoyl dehydrogenase: lpdA (ACPFMA_19030), lpdA (ACPFMA_20045), lpdA (ACPFMA_28495).

The pathway described above: Lysine degradation - Pseudomonas sp. NyZ201
KEGG pathway psny00310
Class: Metabolism > Amino acid metabolism

Modules complete in this genome:
Lysine degradation, bacteria, L-lysine => glutarate => succinate/acetyl-CoA (M00957)
